# Cardiolipin Biosynthesis CL(8:0/12:0/12:0/13:0) (SMP0226987)

Organism: Homo sapiens
Category: Metabolite Pathway / Metabolic

## Summary
Cardiolipin (CL) is an important component of the inner mitochondrial membrane where it constitutes about 20% of the total lipid composition. It is essential for the optimal function of numerous enzymes that are involved in mitochondrial energy metabolism (Wikipedia). Cardiolipin biosynthesis occurs mainly in the mitochondria, but there also exists an alternative synthesis route for CDP-diacylglycerol that takes place in the endoplasmic reticulum. This second route may supplement this pathway. All membrane-localized enzymes are coloured dark green in the image. First, dihydroxyacetone phosphate (or glycerone phosphate) from glycolysis is used by the cytosolic enzyme glycerol-3-phosphate dehydrogenase [NAD(+)] to synthesize sn-glycerol 3-phosphate. Second, the mitochondrial outer membrane enzyme glycerol-3-phosphate acyltransferase esterifies an acyl-group to the sn-1 position of sn-glycerol 3-phosphate to form 1-acyl-sn-glycerol 3-phosphate (lysophosphatidic acid or LPA). Third, the enzyme 1-acyl-sn-glycerol-3-phosphate acyltransferase converts LPA into phosphatidic acid (PA or 1,2-diacyl-sn-glycerol 3-phosphate) by esterifying an acyl-group to the sn-2 position of the glycerol backbone. PA is then transferred to the inner mitochondrial membrane to continue cardiolipin synthesis. Fourth, magnesium-dependent phosphatidate cytidylyltransferase catalyzes the conversion of PA into CDP-diacylglycerol. Fifth, CDP-diacylglycerol--glycerol-3-phosphate 3-phosphatidyltransferase synthesizes phosphatidylglycerophosphate (PGP). Sixth, phosphatidylglycerophosphatase and protein-tyrosine phosphatase dephosphorylates PGP to form phosphatidylglycerol (PG). Last, cardiolipin synthase catalyzes the synthesis of cardiolipin by transferring a phosphatidyl group from a second CDP-diacylglycerol to PG. It requires a divalent metal cation cofactor.

## Reactions among these elements
1. Dihydroxyacetone phosphate + NADH => Glycerol 3-phosphate + NAD; catalyst: Glycerol-3-phosphate dehydrogenase [NAD(+)], cytoplasmic (GPD1)
2. Octanoyl-CoA + Glycerol 3-phosphate => Coenzyme A + LysoPA(8:0/0:0); catalyst: Glycerol-3-phosphate acyltransferase (GPAM)
3. LysoPA(8:0/0:0) + Lauroyl-CoA => Coenzyme A + PA(8:0/12:0); catalyst: 1-Acyl-sn-glycerol-3-phosphate acyltransferase epsilon

## Proteins
Glycerol-3-phosphate dehydrogenase [NAD(+)], cytoplasmic (GPD1, P21695); 1-Acyl-sn-glycerol-3-phosphate acyltransferase epsilon (AGPAT5, Q9NUQ2); Phosphatidate cytidylyltransferase 2 (CDS2, O95674); CDP-diacylglycerol--glycerol-3-phosphate 3-phosphatidyltransferase, mitochondrial (PGS1, Q32NB8); Phosphatidylglycerophosphatase and protein-tyrosine phosphatase 1 (PTPMT1, Q8WUK0); Cardiolipin synthase (CRLS1, Q9UJA2); Glycerol-3-phosphate acyltransferase

## Genes in the diagram
GPAM

## Metabolites
Coenzyme A; Cytidine monophosphate; Cytidine triphosphate; Dihydroxyacetone phosphate; Glycerol 3-phosphate; Hydrogen Ion; Lauroyl-CoA; LysoPA(8:0/0:0); NAD; NADH; Octanoyl-CoA; PA(8:0/12:0); PG(16:0/16:0); Phosphate; Pyrophosphate; Water

## References
PMID 16678169, PMID 21173190, PMID 22409430, PMID 16460752, PMID 24549054, PMID 7772607, PMID 14702039, PMID 17974005